One subsystem of Generated by homology with MetaCyc database (JunGeng/Microbiota-D3), a genome-scale metabolic model of Clostridiales bacterium: 9 reactions and 13 genes.

- 2-phospho-D-glycerate <=> 3-phospho-D-glycerate in the system. 2,3-bisphosphoglycerate-independent phosphoglycerate mutase;2,3-bisphosphoglycerate-dependent phosphoglycerate mutase;cofactor-independent phosphoglycerate mutase (EC 5.4.2.12), encoded by WP_008722654.1 or WP_008725143.1.
- ATP + 3-phospho-D-glycerate <=> ADP + 3-phospho-D-glyceroyl-phosphate in the system. phosphoglycerate kinase;3-phosphoglycerate kinase (EC 2.7.2.3), encoded by WP_008722651.1.
- D-glyceraldehyde 3-phosphate + NAD+ + phosphate <=> 3-phospho-D-glyceroyl-phosphate + NADH + H+ in the system. glyceraldehyde-3-phosphate dehydrogenase;NAD-dependent glyceraldehyde-3-phosphate dehydrogenase;NAD+-dependent glyceraldehyde-3-phosphate dehydrogenase;glyceraldehyde 3-phosphate dehydrogenase (EC 1.2.1.12), encoded by WP_008722649.1.
- 2-phospho-D-glycerate <=> phosphoenolpyruvate + H2O in the system. enolase;phosphoglycerate enolase;phosphopyruvate hydratase (EC 4.2.1.11), encoded by WP_008717656.1 or WP_040379790.1.
- ADP + phosphoenolpyruvate + H+ => ATP + pyruvate in the system. pyruvate kinase (EC 2.7.1.40), encoded by WP_008719296.1.
- D-glucose-6-phosphate <=> beta-D-fructofuranose 6-phosphate in the system. phosphohexose isomerase;phosphoglucose isomerase;glucose-6-phosphate isomerase;Glucose-6-phosphate isomerase;glucose 6-phosphate isomerase (EC 5.3.1.9), encoded by WP_040380463.1.
- ATP + beta-D-fructofuranose 6-phosphate => ADP + beta-D-fructose 1,6-bisphosphate + H+ in the system. 6-phosphofructokinase;6-phosphofructose kinase (EC 2.7.1.11), encoded by WP_008716569.1 or WP_008726537.1.
- beta-D-fructose 1,6-bisphosphate <=> glycerone phosphate + D-glyceraldehyde 3-phosphate in the system. fructose-bisphosphate aldolase;fructose-1,6-bisphosphate aldolase;D-fructose-1,6-bisphosphate D-glyceraldehyde-3-phosphate-lyase (glycerone-phosphate-forming);fructose bisphosphate aldolase;D-fructose 1,6-bisphosphate aldolase (EC 4.1.2.13), encoded by WP_008720067.1.
- D-glyceraldehyde 3-phosphate <=> glycerone phosphate in the system. triose phosphate isomerase;D-glyceraldehyde-3-phosphate aldose-ketose-isomerase;triosephosphate isomerase;triose-phosphate isomerase (EC 5.3.1.1), encoded by WP_008718635.1 or WP_008722651.1 or WP_008722652.1.

Genes: WP_008722649.1, WP_008720067.1, WP_008716569.1, WP_008726537.1, WP_008722654.1, WP_008725143.1, WP_008717656.1, WP_040379790.1, WP_008718635.1, WP_008722651.1, WP_008722652.1, WP_040380463.1, WP_008719296.1

Subsystem: glycolysis I (from glucose 6-phosphate)